664662.50 (emmamglass/PATHGENN): Steroid biosynthesis
Organism: Borreliella bavariensis
4 reactions and 1 gene.
The model file names no subsystems; reactions are grouped by the subsystem or pathway that their identifiers have in BiGG, VMH, KEGG or MetaCyc, so a group may be only a fragment of its pathway.
The model names genes by KEGG entries, such as hhy:Halhy_6584. These are probably homologs, not this organism's own genes.

1. 5alpha-cholest-7-en-3beta-ol, NAD(P)H:oxygen 5-oxidoreductase (rxn15679_c), EC 1.14.21.6
   Episterol + NADP <=> 5-Dehydroepisterol + NADPH + H+  (cytosol)
   Genes: hhy:Halhy_6584

2. R07491 (rxn33738_c), EC 1.14.21.6, 1.3.3.-
   Episterol <=> 2 H+ + 5-Dehydroepisterol  (cytosol)
   Genes: hhy:Halhy_6584

3. rxn07317 (rxn07317_c), EC 1.14.21.6
   delta7-Avenasterol <=> 5-Dehydroavenasterol + 2 H+  (cytosol)
   Genes: hhy:Halhy_6584

4. Delta7-Sterol-C5(6)-Desaturase (rxn35629_c), EC 1.14.21.6
   Lathosterol + NADPH + O2 + H+ => Provitamin D3 + 2 H2O + NADP  (cytosol)
   Genes: hhy:Halhy_6584